AGORA2 Salmonella enterica subsp enterica serovar Agona str 49 E 09: Exchange/demand reaction
Organism: Salmonella enterica subsp enterica serovar Agona str 49 E 09
226 reactions and 110 genes.

1. Demand for ATP, Cytosolic (DM_atp_c_)
   ATP + H2O -> ADP + H+ + phosphate  (cytosol)
   MetaNetX MNXR892

2. DNA replication (dreplication)
   -> DNA replication  (cytosol)
   Genes: unknown gene and SA49_RS25340 and SA49_RS26750 and (SA49_RS27410 or WP_000918865.1) and unknown genes and SA49_RS11100 and SA49_RS10355 and SA49_RS23845 and (WP_001281271.1 or SA49_RS09940) and unknown genes and SA49_RS15190 and unknown genes and SA49_RS13355 and (WP_000059093.1 or SA49_RS26755) and SA49_RS17650 and SA49_RS20680 and SA49_RS24150 and SA49_RS13390 and SA49_RS25645 and (SA49_RS26740 or WP_000072046.1)

3. Protein biosynthesis (pbiosynthesis)
   -> Protein biosynthesis  (cytosol)
   Genes: SA49_RS14530 and SA49_RS25415 and SA49_RS27965 and unknown gene and SA49_RS11975 and SA49_RS27920 and (SA49_RS26055 or SA49_RS27840) and SA49_RS27950 and SA49_RS11110 and SA49_RS05640 and SA49_RS27945 and SA49_RS19550 and SA49_RS22980 and SA49_RS15555 and SA49_RS14545 and SA49_RS21145 and SA49_RS27875 and SA49_RS14025 and SA49_RS12680 and SA49_RS27975 and SA49_RS27870 and SA49_RS25315 and SA49_RS18540 and SA49_RS27955 and SA49_RS15750 and SA49_RS27880 and SA49_RS20555 and (SA49_RS28025 or WP_001285165.1) and SA49_RS20540 and SA49_RS22635 and SA49_RS19555 and SA49_RS18500 and SA49_RS27930 and SA49_RS26635 and unknown gene and SA49_RS22985 and SA49_RS07780 and SA49_RS27960 and SA49_RS28350 and SA49_RS08545 and SA49_RS09380 and SA49_RS26625 and SA49_RS21935 and SA49_RS14550 and unknown gene and SA49_RS21925 and SA49_RS28360 and SA49_RS10210 and SA49_RS27980 and SA49_RS27985 and SA49_RS28355 and SA49_RS27905 and SA49_RS15550 and SA49_RS27925 and SA49_RS27995 and SA49_RS27895 and SA49_RS15755 and SA49_RS27865 and SA49_RS26760 and SA49_RS11980 and (SA49_RS24155 or SA49_RS10280) and SA49_RS27940 and SA49_RS27900 and SA49_RS27890 and SA49_RS27405 and SA49_RS14535 and SA49_RS05695 and SA49_RS27910 and SA49_RS27935 and SA49_RS22340 and SA49_RS21940 and (SA49_RS07020 or SA49_RS10285) and unknown gene and SA49_RS14540 and SA49_RS10615 and SA49_RS27915 and SA49_RS27885

4. RNA transcription (rtranscription)
   -> RNA transcription  (cytosol)
   Genes: (WP_000239725.1 or SA49_RS26765) and SA49_RS27990 and SA49_RS09550 and (SA49_RS15825 or WP_001031038.1) and SA49_RS06280 and unknown gene and (SA49_RS27415 or WP_001120159.1) and SA49_RS28340 and unknown gene and SA49_RS20545 and unknown gene and SA49_RS27380 and SA49_RS28345

Boundary reactions, cytosol, leaves the system: 4-Hydroxy-benzyl alcohol; 5-deoxyribose; 5-Methylthio-D-ribose; S-Adenosyl-4-methylthio-2-oxobutanoate; Hydroquinone; Sodium; Biotin; 5-Deoxyadenosine; [ThiS protein].

Boundary reactions, cytosol, both ways: 4,5-dihydroxy-2,3-pentanedione; Produced biomass; Peptidoglycan polymer (n-1 subunits); 5,6-Dimethylbenzimidazole; Sulfur; Thiocarboxy-[ThiS protein].

Boundary reactions, extracellular space, both ways: (S)-propane-1,2-diol; 1,5-Diaminopentane; 2-Dehydro-3-deoxy-D-gluconate; 2-Demethylmenaquinone 8; (3,4-dihydroxyphenyl)acetate; L-dopa; 3-Hydroxyphenylacetate; 4-Aminobutanoate; 5-Aminosalicylic Acid (Mesalamine); 5-Fluorouracil; 7-Aminoclonazepam; chenodeoxycholate; Acetate; N-Acetyl-5-Aminosalicylic Acid; Acetaldehyde; N-acetyl-D-glucosamine; N-Acetylisoniazid; N-acetylneuraminate; Adenine; Adenosine; Adenosylcobalamin; 2-Oxoglutarate; D-alanine; L-alanine; L-alanyl-L-aspartate; L-alanyl-L-glutamine; L-alanyl-L-glutamate; L-alanylglycine; L-alanyl-L-histidine; L-alanyl-L-leucine; L-alanyl-L-threonine; Allantoin; 7-Amino Nitrozepam; L-arabinose; Arabinotriose; Arbutin; L-arginine; L-aspartate; benzoate; Benzamide; calcium(2+); Cob(I)alamin; Cob(II)alamin; Cadmium; L-cysteinylglycine; Chloramphenicol; Cholate; Citrate; Chloride; Carbon dioxide; Co2+; L-Carnitine; cytosine; crotonobetaine; Cu2+; L-cysteine; Cytidine; Clonazepam; 2-deoxyadenosine; deoxycholic acid; Deoxycytidine; Gemcitabine; 2,2-Difluorodeoxyuridine; glycochenodeoxycholate; Deoxyguanosine; Deoxyinosine; Dimethyl sulfide; Dimethyl sulfoxide; Dopamine; 2-deoxy-D-ribose; Deoxyuridine; Ethanolamine; Ethanol; 5-Fluorocytosine; Fe2+; Fe3+; Ferrichrome; Formate; D-Fructose; L-Fucose 1-phosphate; L-fucose; Fumarate; D-Glucose 6-phosphate; D-Galactose; D-Galactarate; galactitol; D-Galacturonate; D-Glucosamine; gamma-butyrobetaine; glycolaldehyde; glycocholate; D-glucose; D-gluconate; D-glucarate(2-); D-glucuronate; L-glutamine; L-glutamate; Glycine; Glycyl-L-asparagine; Glycyl-L-aspartate; glycine betaine; Glycerol; Glycerol 3-phosphate; Gly-Cys; Glycyl-L-glutamine; Glycyl-L-glutamate; Glycylleucine; Glycyl-L-methionine; Glycylphenylalanine; Glycylproline; Glycyl-L-tyrosine; Guanosine; proton; Water; Hydrogen sulfide; Hexadecanoate (n-C16:0); Hg2+; L-histidine; Hypoxanthine; L-Idonate; L-isoleucine; myo-inositol; Inosine; Isoniazid; potassium; D-lactate; L-lactate; L-leucine; L-lysine; L-malate; Maltose; Maltohexaose; maltotriose; D-Mannose; D-Mannose 6-phosphate; mannotriose (beta-1,4); Melibiose; methanol; D-Methionine; L-methionine; L-methionyl-L-alanine; L-methionine-R-sulfoxide; L-Methionine Sulfoxide; magnesium; Mn2+; D-Mannitol; Menaquinone 8; Sodium; Nitrosochloramphenicol; Ammonium.

Boundary reactions, extracellular space, both ways: nickel; NMN; Nitrite; Nitrate; Nitrazepam, Benzalin, Neozepam; O2; Oxaloacetate; octadecanoate (n-C18:0); Ornithine; oxalate(2-); Lead; p-Cresol; L-phenylalanine; Protoheme; hydrogenphosphate; Pimelate; (R)-Pantothenate; Propionate; Diphosphate; Phenylpropanoate; L-proline; Putrescine; Pyruvate; D-ribose; L-Rhamnose; Salicin; D-glucitol; selenate; selenite; D-serine; L-serine; Siroheme; sulfate; Spermidine; Succinate; Sucrose; Taurine; taurocholate; taurochenodeoxycholate; Taurodeoxycholic acid; Thiamin; L-threonine; Thymidine; trimethylamine; Trimethylamine N-oxide; Trehalose; L-tryptophan; thiosulfate(2-); tetradecanoate (n-C14:0); L-tyrosine; uracil; Uridine; L-valine; Xanthine; xanthosine; aldehydo-D-xylose; Zinc.

Genes: SA49_RS25340, SA49_RS26750, SA49_RS27410, WP_000918865.1, SA49_RS11100, SA49_RS10355, SA49_RS23845, WP_001281271.1, SA49_RS09940, SA49_RS15190, SA49_RS13355, WP_000059093.1, SA49_RS26755, SA49_RS17650, SA49_RS20680, SA49_RS24150, SA49_RS13390, SA49_RS25645, SA49_RS26740, WP_000072046.1, SA49_RS14530, SA49_RS25415, SA49_RS27965, SA49_RS11975, SA49_RS27920, SA49_RS26055, SA49_RS27840, SA49_RS27950, SA49_RS11110, SA49_RS05640, SA49_RS27945, SA49_RS19550, SA49_RS22980, SA49_RS15555, SA49_RS14545, SA49_RS21145, SA49_RS27875, SA49_RS14025, SA49_RS12680, SA49_RS27975, SA49_RS27870, SA49_RS25315, SA49_RS18540, SA49_RS27955, SA49_RS15750, SA49_RS27880, SA49_RS20555, SA49_RS28025, WP_001285165.1, SA49_RS20540, SA49_RS22635, SA49_RS19555, SA49_RS18500, SA49_RS27930, SA49_RS26635, SA49_RS22985, SA49_RS07780, SA49_RS27960, SA49_RS28350, SA49_RS08545, SA49_RS09380, SA49_RS26625, SA49_RS21935, SA49_RS14550, SA49_RS21925, SA49_RS28360, SA49_RS10210, SA49_RS27980, SA49_RS27985, SA49_RS28355, SA49_RS27905, SA49_RS15550, SA49_RS27925, SA49_RS27995, SA49_RS27895, SA49_RS15755, SA49_RS27865, SA49_RS26760, SA49_RS11980, SA49_RS24155, SA49_RS10280, SA49_RS27940, SA49_RS27900, SA49_RS27890, SA49_RS27405, SA49_RS14535, SA49_RS05695, SA49_RS27910, SA49_RS27935, SA49_RS22340, SA49_RS21940, SA49_RS07020, SA49_RS10285, SA49_RS14540, SA49_RS10615, SA49_RS27915, SA49_RS27885, WP_000239725.1, SA49_RS26765, SA49_RS27990, SA49_RS09550, SA49_RS15825, WP_001031038.1, SA49_RS06280, SA49_RS27415, WP_001120159.1, SA49_RS28340, SA49_RS20545, SA49_RS27380, SA49_RS28345